beta-Alanine metabolism in Bacillus nealsonii AAU1
Subsystem of AGORA 1.03 Bacillus nealsonii AAU1, a genome-scale metabolic model of Bacillus nealsonii AAU1. It holds 4 reactions and 8 genes.

1. Aminobutyraldehyde Dehydrogenase, EC 1.2.1.-, 1.2.1.19, 1.2.1.3
   4-Aminobutanal + H2O + NAD+ => 4-Aminobutanoate + 2 H+ + NADH  (cytosol)
   Genes: (g.31084.CDS.1968 or g.31084.CDS.2455 or g.31084.CDS.2335 or g.31084.CDS.4672) or g.31084.CDS.132

2. 4-Aminobutyraldehyde:nad[c]+ oxidoreductase
   4-Aminobutanal + H2O + NADP+ <=> 4-Aminobutanoate + 2 H+ + NADPH  (cytosol)
   Genes: g.31084.CDS.2335 or g.31084.CDS.2455 or g.31084.CDS.1968 or g.31084.CDS.4672

3. Aspartate 1-Decarboxylase, EC 4.1.1.11, 4.1.1.15
   L-aspartate(1-) + H+ => beta-alanine + CO2  (cytosol)
   Genes: g.31084.CDS.2080 or (g.31084.CDS.470 or g.31084.CDS.4979)

4. Beta-Aminopropion Aldehyde:NAD+ Oxidoreductase
   beta-Aminopropion aldehyde + H2O + NAD+ => beta-alanine + 2 H+ + NADH  (cytosol)
   Genes: g.31084.CDS.2335 or g.31084.CDS.1968 or g.31084.CDS.2455 or g.31084.CDS.4672